One subsystem of MALME_3M (SysBioChalmers/EnzymeConstrained_humanModels), a genome-scale metabolic model of Homo sapiens: 16 reactions and 9 genes.

1. HMR_1535, EC 1.3.1.72
   H+ + lanosterol + NADPH → 24,25-dihydrolanosterol + NADP+  (cytosol)
   Genes: DHCR24

2. Sterol 14Alpha-Demethylase, EC 1.14.13.70
   24,25-dihydrolanosterol + H+ + NADPH + O2 → 4,4-dimethyl-14alpha-hydroxymethyl-5alpha-cholesta-8-en-3beta-ol + H2O + NADP+  (cytosol)
   Genes: CYP51A1

3. Sterol 14Alpha-Demethylase, EC 1.14.13.70
   4,4-dimethyl-14alpha-hydroxymethyl-5alpha-cholesta-8-en-3beta-ol + H+ + NADPH + O2 → 4,4-dimethyl-14alpha-formyl-5alpha-cholesta-8-en-3beta-ol + 2 H2O + NADP+  (cytosol)
   Genes: CYP51A1

4. Sterol 14Alpha-Demethylase, EC 1.14.13.70
   4,4-dimethyl-14alpha-formyl-5alpha-cholesta-8-en-3beta-ol + NADPH + O2 → 4,4-dimethyl-5alpha-cholesta-8,14-dien-3-beta-ol + formate + H2O + NADP+  (cytosol)
   Genes: CYP51A1

5. Delta14-Sterol Reductase, EC 1.3.1.70
   4,4-dimethyl-5alpha-cholesta-8,14-dien-3-beta-ol + H+ + NADPH → 4,4-dimethyl-5alpha-cholesta-8-en-3-beta-ol + NADP+  (cytosol)
   Genes: LBR or TM7SF2
   Evidence: PMID 11111101

6. Methylsterol Monooxygenase, EC 1.14.13.72
   4,4-dimethyl-5alpha-cholesta-8-en-3-beta-ol + H+ + NADPH + O2 → 4alpha-hydroxymethyl-4beta-methyl-5alpha-cholesta-8-en-3beta-ol + H2O + NADP+  (cytosol)
   Genes: MSMO1 or FAXDC2

7. Methylsterol Monooxygenase, EC 1.14.13.72
   4alpha-hydroxymethyl-4beta-methyl-5alpha-cholesta-8-en-3beta-ol + H+ + NADPH + O2 → 4alpha-formyl-4beta-methyl-5alpha-cholesta-8-en-3beta-ol + 2 H2O + NADP+  (cytosol)
   Genes: MSMO1 or FAXDC2

8. Methylsterol Monooxygenase, EC 1.14.13.72
   4alpha-formyl-4beta-methyl-5alpha-cholesta-8-en-3beta-ol + H+ + NADPH + O2 → 4alpha-carboxy-4beta-methyl-5alpha-cholesta-8-en-3beta-ol + H2O + NADP+  (cytosol)
   Genes: MSMO1 or FAXDC2

9. 3Beta-Hydroxysteroid-4Alpha-Carboxylate 3-Dehydrogenase (Decarboxylating), EC 1.1.1.170
   4alpha-carboxy-4beta-methyl-5alpha-cholesta-8-en-3beta-ol + NADP+ → 4alpha-methyl-5alpha-cholesta-8-en-3-one + CO2 + H+ + NADPH  (cytosol)
   Genes: NSDHL

10. 3Beta-Hydroxysteroid 3-Dehydrogenase, EC 1.1.1.270
   4alpha-methyl-5alpha-cholesta-8-en-3-one + H+ + NADPH → 4alpha-methyl-cholesta-8-enol + NADP+  (cytosol)
   Genes: HSD17B7

11. Methylsterol Monooxygenase, EC 1.14.13.72
   4alpha-methyl-cholesta-8-enol + H+ + NADPH + O2 → 4alpha-hydroxymethyl-5alpha-cholesta-8-en-3beta-ol + H2O + NADP+  (cytosol)
   Genes: MSMO1 or FAXDC2

12. Methylsterol Monooxygenase, EC 1.14.13.72
   4alpha-hydroxymethyl-5alpha-cholesta-8-en-3beta-ol + H+ + NADPH + O2 → 4alpha-formyl-5alpha-cholesta-8-en-3beta-ol + 2 H2O + NADP+  (cytosol)
   Genes: MSMO1 or FAXDC2

13. Methylsterol Monooxygenase, EC 1.14.13.72
   4alpha-formyl-5alpha-cholesta-8-en-3beta-ol + H+ + NADPH + O2 → 4alpha-carboxy-5alpha-cholesta-8-en-3beta-ol + H2O + NADP+  (cytosol)
   Genes: MSMO1 or FAXDC2

14. 3Beta-Hydroxysteroid-4Alpha-Carboxylate 3-Dehydrogenase (Decarboxylating), EC 1.1.1.170
   4alpha-carboxy-5alpha-cholesta-8-en-3beta-ol + NADP+ → 5alpha-cholesta-8-en-3-one + CO2 + H+ + NADPH  (cytosol)
   Genes: NSDHL

15. 3Beta-Hydroxysteroid 3-Dehydrogenase, EC 1.1.1.270
   5alpha-cholesta-8-en-3-one + H+ + NADPH → cholestenol + NADP+  (cytosol)
   Genes: HSD17B7

16. HMR_1553, EC 5.3.3.5
   cholestenol → lathosterol  (cytosol)
   Genes: EBP
   Evidence: PMID 11111101, 12133002, 4475632, 5810070

Genes: DHCR24, CYP51A1, LBR, TM7SF2, MSMO1, FAXDC2, NSDHL, HSD17B7, EBP

Subsystem: Cholesterol biosynthesis 3 (Kandustch-Russell pathway)